One subsystem of Generated by homology with MetaCyc database (JunGeng/Microbiota-D3), a genome-scale metabolic model of Streptococcus sp. oral taxon 071 str. 73H25AP: 7 reactions and 5 genes.

reaction | equation | compartment | EC | gene rule | PMID
serine hydroxymethyltransferase;5,10-methylenetetrahydrofolate:glycine hydroxymethyltransferase | L-serine + H4PteGlun ⇌ glycine + (-)CH2H4folate + H2O | system | 2.1.2.1 | WP_000575503.1 | -
5,10-methylenetetrahydrofolate reductase;methylene tetrahydrofolate reductase | (-)CH2H4folate + NADH + H+ → 5-METHYL-THF-GLU-N + NAD+ | system | 1.5.1.20 | WP_000089958.1 | -
dTMP synthase;thymidylate synthase;5,10-methylenetetrahydrofolate:dUMP C-methyltransferase | dUMP + (-)CH2H4folate → DIHYDROFOLATE-GLU-N + dTMP | system | 2.1.1.45 | WP_000158633.1 | -
NADP-dependent methylene tetrahydrofolate dehydrogenase;NADP+-dependent methylenetetrahydrofolate dehydrogenase;NADP-dependent methylenetetrahydrofolate dehydrogenase;5,10-methylenetetrahydrofolate:NADP+ oxidoreductase | (-)CH2H4folate + NADP+ ⇌ 5-10-METHENYL-THF-GLU-N + NADPH | system | 1.5.1.5 | WP_083771795.1 | -
5,10-methenyltetrahydrofolate hydrolase | 5-10-METHENYL-THF-GLU-N + H2O → N5-Formyl-THF-Glu-N + H+ | system | - | WP_000575503.1 | -
methenyl tetrahydrofolate cyclohydrolase;methenyltetrahydrofolate cyclohydrolase;5,10-methenyltetrahydrofolate 5-hydrolase (decyclizing);5,10-methenyl-tetrahydropteroyl-[gamma-Glu] 5-hydrolase (decyclizing) | 5-10-METHENYL-THF-GLU-N + H2O ⇌ FORMYL-THF-GLU-N + H+ | system | 3.5.4.9 | WP_083771795.1 | -
formate--tetrahydrofolate ligase;formate:tetrahydrofolate ligase;formyltetrahydrofolate synthetase;formate:tetrahydropteroylpolyglutamate ligase;formate-tetrahydrofolate ligase | ATP + formate + H4PteGlun ⇌ ADP + FORMYL-THF-GLU-N + phosphate | system | 6.3.4.3 | WP_000845251.1 | -

Genes: WP_000575503.1, WP_000845251.1, WP_000089958.1, WP_000158633.1, WP_083771795.1

Subsystem: folate transformations II